One subsystem of 676.375 (emmamglass/ProbioticsAndWomensHealth), a genome-scale metabolic model of Vibrio fluvialis: 3 reactions and 14 genes.
The model file names no subsystems; reactions are grouped by the subsystem or pathway that their identifiers have in BiGG, VMH, KEGG or MetaCyc, so a group may be only a fragment of its pathway.
Identifiers like vfl:AL536_05190 are KEGG genes, often of other species, which seem to stand in for this genome's matching genes.

- 3-Oxostearoyl-CoA + NADPH + H+ <=> 3-Hydroxystearoyl-CoA + NADP in the cytosol. rxn07573 (EC 1.1.1.-), encoded by vfl:AL536_05190 or vfu:vfu_B01434 or vfl:AL536_11635 or dwd:DSCW_59060 or aab:A4R43_28230 or csg:Cylst_3156 or vfu:vfu_A01308 or ilo:IL0093 or lpak:GDS87_19780 or gsn:YC6258_02467 or nre:BES08_08770 or vfl:AL536_05180.
- (6Z,9Z,12Z,15Z,18Z,21Z)-3-Hydroxytetracosahexa-6,9,12,15,18,21- enoyl-CoA <=> (2E,6Z,9Z,12Z,15Z,18Z,21Z)-Tetracosahepta-2,6,9,12,15,18,21-enoyl- CoA + H2O in the cytosol. rxn07725 (EC 4.2.1.-), encoded by vfl:AL536_15880 or vfl:AL536_20400.
- (6Z,9Z,12Z,15Z,18Z)-3-Hydroxytetracosapenta-6,9,12,15,18-enoyl-CoA <=> (2E,6Z,9Z,12Z,15Z,18Z)-Tetracosahexa-2,6,9,12,15,18-enoyl-CoA + H2O in the cytosol. rxn07741 (EC 4.2.1.-), encoded by vfl:AL536_15880 or vfl:AL536_20400.

Genes: vfl:AL536_05190, vfu:vfu_B01434, vfl:AL536_11635, dwd:DSCW_59060, aab:A4R43_28230, csg:Cylst_3156, vfu:vfu_A01308, ilo:IL0093, lpak:GDS87_19780, gsn:YC6258_02467, nre:BES08_08770, vfl:AL536_05180, vfl:AL536_15880, vfl:AL536_20400

Subsystem: Biosynthesis of unsaturated fatty acids